Alternate Carbon and Nitrogen source, Nucleotide Metabolism in Pseudomonas putida KT2440
Subsystem of m9-EX_cit_e:7.44Context_Model (extrevaro/e-merlin), a genome-scale metabolic model of Pseudomonas putida KT2440. It holds 3 reactions and 4 genes.
The model file names no subsystems; reactions are grouped by the subsystem or pathway that their identifiers have in BiGG, VMH, KEGG or MetaCyc, so a group may be only a fragment of its pathway.

reaction | equation | compartment | EC | gene rule | PMID
Hydroxyisourate hydrolase | 5-Hydroxyisourate + H2O <-> 5-Hydroxy-2-oxo-4-ureido-2,5-dihydro-1H-imidazole-5-carboxylate | cytosol | 3.5.2.17 | PP_4285 | -
5-Hydroxy-2-oxo-4-ureido-2,5-dihydro-1H-imidazole-5-carboxylate decarboxylase, spontaneous | 5-Hydroxy-2-oxo-4-ureido-2,5-dihydro-1H-imidazole-5-carboxylate + H+ -> Allantoin + CO2 | cytosol | - | PP_4287 | -
Beta ureidopropionase | 3-Ureidoisobutyrate + H2O + 2 H+ -> L-3-Amino-isobutanoate + CO2 + Ammonium | cytosol | - | PP_0614 or PP_4034 | -

Genes: PP_4285, PP_4287, PP_0614, PP_4034